Path2Models BMID000000140839: Glycosphingolipid biosynthesis - ganglio series
Organism: Shewanella piezotolerans (strain WP3 / JCM 13877)
2 reactions and 1 gene.
The model assigns no subsystems; reactions are grouped by the KEGG pathway of their KEGG reaction, so a group may be only a fragment of its pathway. Arrows are two-way because the pipeline did not curate directions.

- H(+) + UDP + beta-D-GalNAc-(1->4)-[alpha-Neu5Ac-(2->3)]-beta-D-Gal-(1->4)-beta-D-Glc-(1<->1')-Cer <=> UDP-N-acetyl-alpha-D-galactosamine + alpha-N-acetylneuraminyl-(2->3)-alpha-D-galactosyl-(1->4)-beta-D-glucosyl-(1<->1)-ceramide in the intracellular. (N-Acetylneuraminyl)-galactosylglucosylceramide N-acetylgalactosaminyltransferase (EC 2.4.1.165, 2.4.1.92), encoded by swp_3705.
- H2O + beta-D-GalNAc-(1->4)-[alpha-Neu5Ac-(2->3)]-beta-D-Gal-(1->4)-beta-D-Glc-(1<->1')-Cer <=> N-acetyl-D-galactosamine + alpha-N-acetylneuraminyl-(2->3)-alpha-D-galactosyl-(1->4)-beta-D-glucosyl-(1<->1)-ceramide in the intracellular. N-Acetyl-D-galactosaminyl-(N-acetylneuraminyl)-D-galactosyl-D- glucosylceramide N-acetylhexosaminohydrolase (EC 3.2.1.52), encoded by swp_3705.